One subsystem of Model Exported from COBRA Toolbox (emilpaulitz/PCM), a genome-scale metabolic model of Arabidopsis thaliana: 17 reactions and 1 gene.

1. monogalactosyldiacylglycerol synthase, EC 2.4.1.46
   UDP-alpha-D-galactose [chloroplast] + [GL0201] DG(16:0/16:0) [chloroplastMembrane] → Uridine diphosphate [chloroplast] + H+, proton [chloroplast] + [GL0501] MGDG(16:0/16:0) [chloroplastMembrane]
   Evidence: PMID 11553816

2. palmitoyl-(glycerolipid) 7-desaturase, EC 1.14.19.42
   O2, oxygen [chloroplast] + 2 H+, proton [chloroplast] + 2 Reduced ferredoxin [chloroplast] + [GL0501] MGDG(18:1(9Z)/16:0), prokaryotic [chloroplastMembrane] → 2 H2O, water [chloroplast] + 2 Oxidized ferredoxin [chloroplast] + [GL0501] MGDG(18:1(9Z)/16:1(7Z)), prokaryotic [chloroplastMembrane]
   Evidence: PMID 15579662

3. omega-6 fatty acid desaturase, chloroplastic, EC 1.14.19.23
   O2, oxygen [chloroplast] + 2 H+, proton [chloroplast] + 2 Reduced ferredoxin [chloroplast] + [GL0501] MGDG(18:1(9Z)/16:1(7Z)), prokaryotic [chloroplastMembrane] → 2 H2O, water [chloroplast] + 2 Oxidized ferredoxin [chloroplast] + [GL0501] MGDG(18:2(9Z,12Z)/16:1(7Z)), prokaryotic [chloroplastMembrane]
   Genes: LOC119997709

4. omega-6 fatty acid desaturase, chloroplastic, EC 1.14.19.23
   O2, oxygen [chloroplast] + 2 H+, proton [chloroplast] + 2 Reduced ferredoxin [chloroplast] + [GL0501] MGDG(18:2(9Z,12Z)/16:1(7Z)), prokaryotic [chloroplastMembrane] → 2 H2O, water [chloroplast] + 2 Oxidized ferredoxin [chloroplast] + [GL0501] MGDG(18:2(9Z,12Z)/16:2(7Z,10Z)), prokaryotic [chloroplastMembrane]
   Genes: LOC119997709

5. sn-2 acyl-lipid omega-3 desaturase, chloroplastic, EC 1.14.19.35
   O2, oxygen [chloroplast] + 2 H+, proton [chloroplast] + 2 Reduced ferredoxin [chloroplast] + [GL0501] MGDG(18:2(9Z,12Z)/16:2(7Z,10Z)), prokaryotic [chloroplastMembrane] → 2 H2O, water [chloroplast] + 2 Oxidized ferredoxin [chloroplast] + [GL0501] MGDG(18:2(9Z,12Z)/16:3(7Z,10Z,13Z)), prokaryotic [chloroplastMembrane]
   Evidence: PMID 15545277

6. omega-6 fatty acid desaturase, chloroplastic, EC 1.14.19.23
   O2, oxygen [chloroplast] + 2 H+, proton [chloroplast] + 2 Reduced ferredoxin [chloroplast] + [GL0501] MGDG(18:1(9Z)/16:1(7Z)), prokaryotic [chloroplastMembrane] → 2 H2O, water [chloroplast] + 2 Oxidized ferredoxin [chloroplast] + [GL0501] MGDG(18:1(9Z)/16:2(7Z,10Z)), prokaryotic [chloroplastMembrane]
   Genes: LOC119997709

7. omega-6 fatty acid desaturase, chloroplastic, EC 1.14.19.23
   O2, oxygen [chloroplast] + 2 H+, proton [chloroplast] + 2 Reduced ferredoxin [chloroplast] + [GL0501] MGDG(18:1(9Z)/16:2(7Z,10Z)), prokaryotic [chloroplastMembrane] → 2 H2O, water [chloroplast] + 2 Oxidized ferredoxin [chloroplast] + [GL0501] MGDG(18:2(9Z,12Z)/16:2(7Z,10Z)), prokaryotic [chloroplastMembrane]
   Genes: LOC119997709

8. omega-6 fatty acid desaturase, chloroplastic, EC 1.14.19.23
   O2, oxygen [chloroplast] + 2 H+, proton [chloroplast] + 2 Reduced ferredoxin [chloroplast] + [GL0501] MGDG(16:1(7Z)/16:1(7Z)) [chloroplastMembrane] → 2 H2O, water [chloroplast] + 2 Oxidized ferredoxin [chloroplast] + [GL0501] MGDG(16:1(7Z)/16:2(7Z,10Z)) [chloroplastMembrane]
   Genes: LOC119997709

9. omega-6 fatty acid desaturase, chloroplastic, EC 1.14.19.23
   O2, oxygen [chloroplast] + 2 H+, proton [chloroplast] + 2 Reduced ferredoxin [chloroplast] + [GL0501] MGDG(16:1(7Z)/16:2(7Z,10Z)) [chloroplastMembrane] → 2 H2O, water [chloroplast] + 2 Oxidized ferredoxin [chloroplast] + [GL0501] MGDG(16:2(7Z,10Z)/16:2(7Z,10Z)) [chloroplastMembrane]
   Genes: LOC119997709

10. omega-6 fatty acid desaturase, chloroplastic, EC 1.14.19.23
   O2, oxygen [chloroplast] + 2 H+, proton [chloroplast] + 2 Reduced ferredoxin [chloroplast] + [GL0501] MGDG(16:0/16:1(7Z)) [chloroplastMembrane] → 2 H2O, water [chloroplast] + 2 Oxidized ferredoxin [chloroplast] + [GL0501] MGDG(16:0/16:2(7Z,10Z)) [chloroplastMembrane]
   Genes: LOC119997709

11. omega-6 fatty acid desaturase, chloroplastic, EC 1.14.19.23
   O2, oxygen [chloroplast] + 2 H+, proton [chloroplast] + 2 Reduced ferredoxin [chloroplast] + [GL0501] DGDG(18:1(9Z)/16:0), prokaryotic [chloroplastMembrane] → 2 H2O, water [chloroplast] + 2 Oxidized ferredoxin [chloroplast] + [GL0501] DGDG(18:2(9Z,12Z)/16:0), prokaryotic [chloroplastMembrane]
   Genes: LOC119997709

12. omega-6 fatty acid desaturase, chloroplastic, EC 1.14.19.23
   O2, oxygen [chloroplast] + 2 H+, proton [chloroplast] + 2 Reduced ferredoxin [chloroplast] + [GL0501] DGDG(18:1(9Z)/16:2(7Z,10Z)), prokaryotic [chloroplastMembrane] → 2 H2O, water [chloroplast] + 2 Oxidized ferredoxin [chloroplast] + [GL0501] DGDG(18:2(9Z,12Z)/16:2(7Z,10Z)), prokaryotic [chloroplastMembrane]
   Genes: LOC119997709

13. omega-6 fatty acid desaturase, chloroplastic, EC 1.14.19.23
   O2, oxygen [chloroplast] + 2 H+, proton [chloroplast] + 2 Reduced ferredoxin [chloroplast] + [GL0501] DGDG(16:1(7Z)/16:1(7Z)) [chloroplastMembrane] → 2 H2O, water [chloroplast] + 2 Oxidized ferredoxin [chloroplast] + [GL0501] DGDG(16:1(7Z)_16:2(7Z,10Z)) [chloroplastMembrane]
   Genes: LOC119997709

14. omega-6 fatty acid desaturase, chloroplastic, EC 1.14.19.23
   O2, oxygen [chloroplast] + 2 H+, proton [chloroplast] + 2 Reduced ferredoxin [chloroplast] + [GL0501] DGDG(16:1(7Z)_16:2(7Z,10Z)) [chloroplastMembrane] → 2 H2O, water [chloroplast] + 2 Oxidized ferredoxin [chloroplast] + [GL0501] DGDG(16:2(7Z,10Z)/16:2(7Z,10Z)) [chloroplastMembrane]
   Genes: LOC119997709

15. digalactosyldiacylglycerol synthase, EC 2.4.1.241
   UDP-alpha-D-galactose [chloroplast] + [GL0501] MGDG(16:0/16:0) [chloroplastMembrane] → Uridine diphosphate [chloroplast] + H+, proton [chloroplast] + [GL0501] DGDG(16:0/16:0) [chloroplastMembrane]

16. monogalactosyldiacylglycerol synthase, EC 2.4.1.46
   UDP-alpha-D-galactose [chloroplast] + [GL0201] DG(18:1(9Z)/16:0), prokaryotic [chloroplastMembrane] → Uridine diphosphate [chloroplast] + H+, proton [chloroplast] + [GL0501] MGDG(18:1(9Z)/16:0), prokaryotic [chloroplastMembrane]
   Evidence: PMID 11553816

17. digalactosyldiacylglycerol synthase, EC 2.4.1.241
   UDP-alpha-D-galactose [chloroplast] + [GL0501] MGDG(18:1(9Z)/16:0), prokaryotic [chloroplastMembrane] → Uridine diphosphate [chloroplast] + H+, proton [chloroplast] + [GL0501] DGDG(18:1(9Z)/16:0), prokaryotic [chloroplastMembrane]

Subsystem: galactolipid synthesis, prokaryotic pathway